# Cardiolipin Biosynthesis CL(10:0/i-18:0/22:0/22:0) (SMP0605555)

Organism: Rattus norvegicus
Category: Metabolite Pathway / Metabolic
Propagated by homology from SMP0182113

## Description
Cardiolipin (CL) is an important component of the inner mitochondrial membrane where it constitutes about 20% of the total lipid composition. It is essential for the optimal function of numerous enzymes that are involved in mitochondrial energy metabolism (Wikipedia). Cardiolipin biosynthesis occurs mainly in the mitochondria, but there also exists an alternative synthesis route for CDP-diacylglycerol that takes place in the endoplasmic reticulum. This second route may supplement this pathway. All membrane-localized enzymes are coloured dark green in the image. First, dihydroxyacetone phosphate (or glycerone phosphate) from glycolysis is used by the cytosolic enzyme glycerol-3-phosphate dehydrogenase [NAD(+)] to synthesize sn-glycerol 3-phosphate. Second, the mitochondrial outer membrane enzyme glycerol-3-phosphate acyltransferase esterifies an acyl-group to the sn-1 position of sn-glycerol 3-phosphate to form 1-acyl-sn-glycerol 3-phosphate (lysophosphatidic acid or LPA). Third, the enzyme 1-acyl-sn-glycerol-3-phosphate acyltransferase converts LPA into phosphatidic acid (PA or 1,2-diacyl-sn-glycerol 3-phosphate) by esterifying an acyl-group to the sn-2 position of the glycerol backbone. PA is then transferred to the inner mitochondrial membrane to continue cardiolipin synthesis. Fourth, magnesium-dependent phosphatidate cytidylyltransferase catalyzes the conversion of PA into CDP-diacylglycerol. Fifth, CDP-diacylglycerol--glycerol-3-phosphate 3-phosphatidyltransferase synthesizes phosphatidylglycerophosphate (PGP). Sixth, phosphatidylglycerophosphatase and protein-tyrosine phosphatase dephosphorylates PGP to form phosphatidylglycerol (PG). Last, cardiolipin synthase catalyzes the synthesis of cardiolipin by transferring a phosphatidyl group from a second CDP-diacylglycerol to PG. It requires a divalent metal cation cofactor.

## References
PMID 15057822, PMID 22673903, PMID 15489334, PMID 15632090